Phosphotransferase system (PTS) - Streptococcus iniae ISET0901
KEGG pathway siq02060
Organism: Streptococcus iniae ISET0901 (Prokaryotes > Bacteria > Bacilli > Streptococcus)
Derived from the reference map by orthology, which does not show that the pathway is active here.
Class: Environmental Information Processing > Membrane transport

Interactions and regulation (reference wiring, genes placed by orthology):
  DQ08_03140 [ptsI] activates DQ08_03135 [ptsH] by phosphorylation.
  DQ08_03135 [ptsH] activates DQ08_09315 [scrA]/DQ08_08470 [scrA], DQ08_05105 [bglF], the complex of DQ08_04625 [celB]/DQ08_06515 [celB] + DQ08_06530 [celA] + DQ08_06525 [celC], DQ08_04265 [cmtB]/DQ08_04255 [mtlA], the complex of DQ08_08150 [manZ]/DQ08_00305 [manZ] + DQ08_08145 [manY]/DQ08_00300 [manY] + DQ08_00310 [manXa]/DQ08_08140 [manX], the complex of DQ08_01020 [agaV] + DQ08_01030 [agaE] + DQ08_01025 [agaW] + DQ08_01010 [agaF], DQ08_01010 [agaF], DQ08_09580 [gatC] and the complex of DQ08_09625 [ulaA]/DQ08_09820 [ulaA] + DQ08_09615 [ulaC] + DQ08_09620 [ulaB]/DQ08_09825 [ulaB] by phosphorylation.
  The complex of DQ08_08150 [manZ]/DQ08_00305 [manZ] + DQ08_08145 [manY]/DQ08_00300 [manY] + DQ08_00310 [manXa]/DQ08_08140 [manX] is linked to D-Mannose 6-phosphate (relation type not given).
  DQ08_05105 [bglF] is linked to Arbutin 6-phosphate/Salicin 6-phosphate (relation type not given).
  DQ08_09315 [scrA]/DQ08_08470 [scrA] is linked to Sucrose 6-phosphate (relation type not given).
  DQ08_01010 [agaF] is linked to D-Galactosamine 6-phosphate (relation type not given).
  The complex of DQ08_01020 [agaV] + DQ08_01030 [agaE] + DQ08_01025 [agaW] + DQ08_01010 [agaF] is linked to N-Acetyl-D-galactosamine 6-phosphate (relation type not given).
  DQ08_09580 [gatC] is linked to Galactitol 1-phosphate (relation type not given).
  DQ08_04265 [cmtB]/DQ08_04255 [mtlA] is linked to D-Mannitol 1-phosphate (relation type not given).
  The complex of DQ08_09625 [ulaA]/DQ08_09820 [ulaA] + DQ08_09615 [ulaC] + DQ08_09620 [ulaB]/DQ08_09825 [ulaB] is linked to L-Ascorbate 6-phosphate (relation type not given).
  The complex of DQ08_04625 [celB]/DQ08_06515 [celB] + DQ08_06530 [celA] + DQ08_06525 [celC] is linked to N,N'-Diacetylchitobiose 6'-phosphate/6-Phospho-beta-D-glucosyl-(1,4)-D-glucose (relation type not given).
  DQ08_03135 [ptsH] activates DQ08_05410 [fruA] by phosphorylation.
  D-Mannose is linked to the complex of DQ08_08150 [manZ]/DQ08_00305 [manZ] + DQ08_08145 [manY]/DQ08_00300 [manY] + DQ08_00310 [manXa]/DQ08_08140 [manX] (relation type not given).
  DQ08_05415 [fruK] is linked to beta-D-Fructose 1,6-bisphosphate (relation type not given).
  Sucrose is linked to DQ08_09315 [scrA]/DQ08_08470 [scrA] (relation type not given).
  Arbutin/Salicin is linked to DQ08_05105 [bglF] (relation type not given).
  N-Acetyl-D-galactosamine is linked to the complex of DQ08_01020 [agaV] + DQ08_01030 [agaE] + DQ08_01025 [agaW] + DQ08_01010 [agaF] (relation type not given).
  D-Galactosamine is linked to DQ08_01010 [agaF] (relation type not given).
  Galactitol is linked to DQ08_09580 [gatC] (relation type not given).
  Mannitol is linked to DQ08_04265 [cmtB]/DQ08_04255 [mtlA] (relation type not given).
  Ascorbate is linked to the complex of DQ08_09625 [ulaA]/DQ08_09820 [ulaA] + DQ08_09615 [ulaC] + DQ08_09620 [ulaB]/DQ08_09825 [ulaB] (relation type not given).
  Cellobiose/Chitobiose is linked to the complex of DQ08_04625 [celB]/DQ08_06515 [celB] + DQ08_06530 [celA] + DQ08_06525 [celC] (relation type not given).

Genes:
  DQ08_03140: phosphoenolpyruvate-protein phosphotransferase [K08483; EC 2.7.3.9]
  DQ08_03135: phosphocarrier protein HPr [K02784]
  DQ08_01340: PTS system glucose/maltose-specific transporter subunit IIBCA [K20108; EC 2.7.1.208]
  DQ08_09315: PTS sugar transporter subunit IIA [K02810; EC 2.7.1.211]
  DQ08_08470: PTS sucrose transporter subunit IIABC [K02810; EC 2.7.1.211]
  DQ08_05105: PTS beta-glucoside transporter subunit IIABC [K02757; EC 2.7.1.-]
  DQ08_04265: PTS system mannitol-specific transporter subunit IIA [K02798; EC 2.7.1.197]
  DQ08_04255: PTS mannitol transporter subunit IIB [K02800; EC 2.7.1.197]
  DQ08_06525: PTS mannose transporter subunit IIA [K02759; EC 2.7.1.196, 2.7.1.205]
  DQ08_06530: PTS sugar transporter [K02760; EC 2.7.1.196, 2.7.1.205]
  DQ08_04625: PTS fructose transporter subunit IIA [K02761]
  DQ08_06515: PTS cellobiose transporter subunit IIC [K02761]
  DQ08_00310: PTS fructose transporter subunit IIA [K02793; EC 2.7.1.191]
  DQ08_08140: PTS system mannost-specific transporter subunits IIAB [K02794; EC 2.7.1.191]
  DQ08_08145: PTS mannose transporter subunit IIC [K02795]
  DQ08_00300: PTS fructose transporter subunit IIC [K02795]
  DQ08_08150: PTS system mannose family transporter subunit IID [K02796]
  DQ08_00305: PTS fructose transporter subunit IID [K02796]
  DQ08_01010: PTS N-acetylgalactosamine transporter subunit IIA [K02744; EC 2.7.1.-]
  DQ08_01020: PTS N-acetylgalactosamine transporter subunit IIB [K02745; EC 2.7.1.-]
  DQ08_01025: PTS system N-acetylgalactosamine-specific transporter subunit IIC [K02746]
  DQ08_01030: PTS system N-acetylgalactosamine-specific transporter subunit IID [K02747]
  DQ08_09580: PTS galactitol transporter subunit IIC [K02775]
  DQ08_09615: PTS system ascorbate-specific transporter subunit IIA [K02821; EC 2.7.1.194]
  DQ08_09620: PTS system ascorbate-specific transporter subunit IIB [K02822; EC 2.7.1.194]
  DQ08_09825: PTS lactose transporter subunit IIB [K02822; EC 2.7.1.194]
  DQ08_09625: PTS system ascorbate-specific transporter subunit IIC [K03475]
  DQ08_09820: PTS ascorbate transporter subunit IIC [K03475]
  DQ08_05410: PTS fructose transporter subunit IIC [K02770; EC 2.7.1.202]
  DQ08_05415: phosphofructokinase [K00882; EC 2.7.1.56]
